A KEGG organism pathway
Organism: Burkholderia pseudomallei MSHR346 (Prokaryotes > Bacteria > Betaproteobacteria > Burkholderia)
Genes are placed on KEGG's reference pathway by orthology. The organism may not use every step.

## Reaction sequence 1
Step 1: Benzoate => (1R,6S)-1,6-Dihydroxycyclohexa-2,4-diene-1-carboxylate. Benzoate + NADH + H+ + Oxygen <=> (1R,6S)-1,6-Dihydroxycyclohexa-2,4-diene-1-carboxylate + NAD+ (R05621, EC 1.14.12.10). Catalysed by benzoate/toluate 1,2-dioxygenase subunit alpha: benA (GBP346_B2021); benzoate/toluate 1,2-dioxygenase subunit beta: benB (GBP346_B2022); benzoate/toluate 1,2-dioxygenase reductase component: GBP346_B2023.
Step 2: (1R,6S)-1,6-Dihydroxycyclohexa-2,4-diene-1-carboxylate => Catechol. (1R,6S)-1,6-Dihydroxycyclohexa-2,4-diene-1-carboxylate + NAD+ <=> Catechol + NADH + CO2 + H+ (R00813, EC 1.3.1.25). Catalysed by dihydroxycyclohexadiene carboxylate dehydrogenase: GBP346_B2024.
Step 3: New starting compound: Toluate => cis-1,2-Dihydroxy-4-methylcyclohexa-3,5-diene-1-carboxylate. Toluate + Oxygen + NADH + H+ <=> cis-1,2-Dihydroxy-4-methylcyclohexa-3,5-diene-1-carboxylate + NAD+ (R05290, EC 1.14.12.-). Catalysed by benzoate/toluate 1,2-dioxygenase subunit alpha: benA; benzoate/toluate 1,2-dioxygenase subunit beta: benB; benzoate/toluate 1,2-dioxygenase reductase component: GBP346_B2023.
Step 4: cis-1,2-Dihydroxy-4-methylcyclohexa-3,5-diene-1-carboxylate => 4-Methylcatechol. cis-1,2-Dihydroxy-4-methylcyclohexa-3,5-diene-1-carboxylate + NAD+ <=> 4-Methylcatechol + CO2 + NADH + H+ (R05292, EC 1.3.1.67). Catalysed by dihydroxycyclohexadiene carboxylate dehydrogenase: GBP346_B2024.
Step 5: New starting compound: o-Toluate => 1,2-Dihydroxy-6-methylcyclohexa-3,5-dienecarboxylate. o-Toluate + Oxygen + NADH + H+ <=> 1,2-Dihydroxy-6-methylcyclohexa-3,5-dienecarboxylate + NAD+ (R05428, EC 1.14.12.-). Catalysed by benzoate/toluate 1,2-dioxygenase subunit alpha: benA; benzoate/toluate 1,2-dioxygenase subunit beta: benB; benzoate/toluate 1,2-dioxygenase reductase component: GBP346_B2023.
Step 6: 1,2-Dihydroxy-6-methylcyclohexa-3,5-dienecarboxylate => 2,3-Dihydroxytoluene. 1,2-Dihydroxy-6-methylcyclohexa-3,5-dienecarboxylate + NAD+ <=> 2,3-Dihydroxytoluene + NADH + CO2 + H+ (R05314, EC 1.3.1.68). Catalysed by dihydroxycyclohexadiene carboxylate dehydrogenase: GBP346_B2024.
Step 7: New starting compound: m-Methylbenzoate => 1,6-Dihydroxy-5-methylcyclohexa-2,4-dienecarboxylate. m-Methylbenzoate + NADH + Oxygen + H+ <=> 1,6-Dihydroxy-5-methylcyclohexa-2,4-dienecarboxylate + NAD+ (R05665, EC 1.14.12.-). Catalysed by benzoate/toluate 1,2-dioxygenase subunit alpha: benA; benzoate/toluate 1,2-dioxygenase subunit beta: benB; benzoate/toluate 1,2-dioxygenase reductase component: GBP346_B2023.
Step 8: 1,6-Dihydroxy-5-methylcyclohexa-2,4-dienecarboxylate => 2,3-Dihydroxytoluene. 1,6-Dihydroxy-5-methylcyclohexa-2,4-dienecarboxylate + NAD+ <=> 2,3-Dihydroxytoluene + CO2 + NADH + H+ (R05309, EC 1.3.1.-). Catalysed by dihydroxycyclohexadiene carboxylate dehydrogenase: GBP346_B2024.

## Further reactions
* p-Tolualdehyde => Toluate. p-Tolualdehyde + NADP+ + H2O <=> Toluate + NADPH + H+ (R05289, EC 1.2.1.28). Catalysed by benzaldehyde dehydrogenase (NAD): GBP346_A0815.
* 2-Methylbenzaldehyde => o-Toluate. 2-Methylbenzaldehyde + NADP+ + H2O <=> o-Toluate + NADPH + H+ (R05663, EC 1.2.1.28). Catalysed by benzaldehyde dehydrogenase (NAD): GBP346_A0815.
* 3-Methylbenzaldehyde => m-Methylbenzoate. 3-Methylbenzaldehyde + NADP+ + H2O <=> m-Methylbenzoate + NADPH + H+ (R05664, EC 1.2.1.28). Catalysed by benzaldehyde dehydrogenase (NAD): GBP346_A0815.
* 4-Hydroxy-2-oxopentanoate => Pyruvate + Acetaldehyde. Acetaldehyde + Pyruvate <=> 4-Hydroxy-2-oxopentanoate (R00750, EC 4.1.3.39). Catalysed by 4-hydroxy 2-oxovalerate aldolase: dmpG (GBP346_B1894).
* Acetaldehyde <=> Acetyl-CoA. Acetaldehyde + CoA + NAD+ <=> Acetyl-CoA + NADH + H+ (R00228, EC 1.2.1.10). Catalysed by acetaldehyde dehydrogenase: GBP346_B1895.
* 2-Hydroxy-5-methyl-cis,cis-muconate <=> 2-Oxo-5-methyl-cis-muconate (R05389, EC 5.3.2.6). Catalysed by 4-oxalocrotonate tautomerase: GBP346_B1873.
* Toluate => cis-1,2-Dihydroxy-4-methylcyclohexa-3,5-diene-1-carboxylate. Toluate + Oxygen + NADPH + H+ <=> cis-1,2-Dihydroxy-4-methylcyclohexa-3,5-diene-1-carboxylate + NADP+ (R05291, EC 1.14.12.-). Catalysed by benzoate/toluate 1,2-dioxygenase subunit alpha: benA; benzoate/toluate 1,2-dioxygenase subunit beta: benB; benzoate/toluate 1,2-dioxygenase reductase component: GBP346_B2023.
* cis-1,2-Dihydroxy-4-methylcyclohexa-3,5-diene-1-carboxylate => 4-Methylcatechol. cis-1,2-Dihydroxy-4-methylcyclohexa-3,5-diene-1-carboxylate + NADP+ <=> 4-Methylcatechol + CO2 + NADPH + H+ (R05293, EC 1.3.1.67). Catalysed by dihydroxycyclohexadiene carboxylate dehydrogenase: GBP346_B2024.

This pathway is Xylene degradation - Burkholderia pseudomallei MSHR346.
KEGG pathway bpr00622
Class: Metabolism > Xenobiotics biodegradation and metabolism

## Modules complete in this genome
* Benzoate degradation, benzoate => catechol / methylbenzoate => methylcatechol (M00551)
